One subsystem of lane121s003971_bin.1.s (franciscozorrilla/soil_auxo), a genome-scale metabolic model of an organism or community that the file does not name: 3 reactions and 2 genes.
The model file names no subsystems; reactions are grouped by the subsystem or pathway that their identifiers have in BiGG, VMH, KEGG or MetaCyc, so a group may be only a fragment of its pathway.

1. Acetyl-CoA synthase (propionate), EC 6.2.1.17
   ATP + CoA + Propionate (n-C3:0) → AMP + Propanoyl-CoA + Diphosphate  (cytosol)
   Genes: NODE_2_length_1518972_cov_103_605725_1470

2. Propionyl-CoA carboxylase, EC 6.4.1.3
   ATP + Bicarbonate + Propanoyl-CoA → ADP + H+ + (S)-Methylmalonyl-CoA + Phosphate  (cytosol)
   Genes: NODE_1_length_1525267_cov_97_535093_198

3. (S)-Methylmalonate semialdehyde:NAD+ oxidoreductase (CoA-propanoylating), EC 1.2.1.27
   CoA + (S)-Methylmalonate semialdehyde + NAD+ → CO2 + NADH + Propanoyl-CoA  (cytosol)

Genes: NODE_2_length_1518972_cov_103_605725_1470, NODE_1_length_1525267_cov_97_535093_198

Subsystem: Propanoate metabolism